AGORA2 Escherichia coli DEC10F: Alanine and aspartate metabolism
Organism: Escherichia coli DEC10F
11 reactions and 15 genes.

1. Alanine Racemase (ALAR), EC 5.1.1.1
   L-alanine <-> D-alanine  (cytosol)
   Genes: 868185.3.5518.peg

2. D-alanine--D-alanine ligase (EC 6.3.2.4) (ALAALA)
   2 D-alanine + ATP -> ADP + D-Alanyl-D-alanine + H+ + phosphate  (cytosol)

3. N-Acetyl-L-Aspartate Amidohydrolase (NACASPAH), EC 3.5.1.15
   N-acetyl-L-aspartate(2-) + H2O -> Acetate + L-aspartate  (cytosol)
   Genes: BD14_RS14790

4. Argininosuccinate Synthase (ARGSS), EC 6.3.4.5
   L-aspartate + ATP + L-citrulline -> AMP + N(omega)-(L-Arginino)succinate + H+ + Diphosphate  (cytosol)
   Genes: 868185.3.4591_23.peg

5. Argininosuccinate Lyase (ARGSL), EC 4.3.2.1
   N(omega)-(L-Arginino)succinate <-> L-arginine + Fumarate  (cytosol)
   Genes: 868185.3.5420_26.peg

6. Asparagine Synthase (Glutamine-Hydrolysing) (ASNS1), EC 6.3.5.4
   L-aspartate + ATP + L-glutamine + H2O -> AMP + L-asparagine + L-glutamate + H+ + Diphosphate  (cytosol)
   Genes: 868185.3.1203_11.peg

7. L Aspartate ammonia ligase ADP forming (ASPNH4L)
   L-aspartate + ATP + Ammonium <-> ADP + L-asparagine + H+ + phosphate  (cytosol)
   Genes: BD14_RS07195

8. L-Asparagine Amidohydrolase / Cyanoamino Acid Metabolism / Nitrogen Metabolism Ec:3.5.1.1 Ec:3.5.1.38 (r0127)
   L-asparagine + H2O -> L-aspartate + Ammonium  (cytosol)
   Genes: 868185.3.2664_16.peg or 868185.3.4193_15.peg

9. asparagine synthetase (ASNS2), EC 6.3.1.1
   L-aspartate + ATP + Ammonium -> AMP + L-asparagine + H+ + Diphosphate  (cytosol)
   Genes: 868185.3.5169.peg

10. L-aspartase (ASPT), EC 4.3.1.1
   L-aspartate -> Fumarate + Ammonium  (cytosol)
   Genes: BD14_RS26545 or WP_000069437.1

11. Aspartate Transaminase (ASPTA), EC 2.6.1.1
   2-Oxoglutarate + L-aspartate <-> L-glutamate + Oxaloacetate  (cytosol)
   Genes: 868185.3.1542.peg or 868185.3.197.peg or 868185.3.2321.peg or 868185.3.2322.peg